Nucleotide Metabolism in an organism or community that the file does not name
Subsystem of SRR9275024.asm1 (Gibbons-Lab/2021_microbiome_course_data), a genome-scale metabolic model of an organism or community that the file does not name. It holds 12 reactions and 14 genes.
The model file names no subsystems; reactions are grouped by the subsystem or pathway that their identifiers have in BiGG, VMH, KEGG or MetaCyc, so a group may be only a fragment of its pathway.

- AMP + Inorganic triphosphate <-> ADP + Diphosphate in the cytosol. Adenylate kinase (Inorganic triphosphate) (EC 2.7.4.3), encoded by k141_61_69.
- AMP + Inorganic triphosphate <-> ADP + Diphosphate in the cytosol. Adenylate kinase (Inorganic triphosphate), encoded by k141_61_69.
- ADPribose + H2O -> AMP + Alpha-D-Ribose 5-phosphate + 2 H+ in the cytosol. ADPribose diphosphatase, encoded by k141_66_27.
- 5-amino-1-(5-phospho-D-ribosyl)imidazole + ATP + Bicarbonate -> 5-amino-1-(5-phospho-D-ribosyl)imidazole-4-carboxylate + ADP + H+ + Phosphate in the cytosol. NCAIR synthetase and NCAIR mutase, encoded by k141_74_42 and k141_74_43.
- L-Aspartate + Carbamoyl phosphate -> N-Carbamoyl-L-aspartate + H+ + Phosphate in the cytosol. Aspartate carbamoyltransferase, encoded by k141_6_42.
- ATP + Pyridoxamine -> ADP + Pyridoxamine 5'-phosphate + H+ in the cytosol. ATP pyridoxal 5'-phosphotransferase, encoded by k141_53_19.
- ATP + Ammonium + UTP -> ADP + CTP + 2 H+ + Phosphate in the cytosol. CTP synthase  NH3 (EC 6.3.4.2), encoded by k141_25_179.
- (S)-Dihydroorotate + NAD+ -> H+ + NADH + Orotate in the cytosol. Dihydoorotic acid dehydrogenase NAD, encoded by k141_6_37 and k141_6_38.
- ATP + L-Glutamate + TRNA (Glu) -> AMP + L-Glutamyl-tRNA(Glu) + Diphosphate in the cytosol. Glutamyl-tRNA synthetase, encoded by k141_49_80.
- 5-Methylcytosine + H2O + H+ -> Ammonium + Thymine in the cytosol. 5-Methylcytosine aminohydrolase (EC 3.5.4.1), encoded by k141_53_120 or k141_65_46.
- DTTP + NAD+ <-> DTDP + NADP+ + H+ in the cytosol. NAD kinase dTTP, encoded by k141_13_5.
- Cytidine + ITP -> CMP + IDP + H+ in the cytosol. ITP cytidine 5'-phosphotransferase, encoded by k141_8_75.